One subsystem of BPE_RA7 (Devlin-Moyer/macaw), a genome-scale metabolic model of an organism or community that the file does not name: 4 reactions and 5 genes.

1. ornithine aminotransferase;ornithine delta-aminotransferase;ornithine-delta-aminotransferase;ornithine delta-transaminase, EC 2.6.1.13
   2-oxoglutarate + L-ornithine <=> L-glutamate + L-glutamate-5-semialdehyde  (system)
   Genes: BP0539 or BP3539

2. glutamate 5-kinase;gamma-glutamyl kinase, EC 2.7.2.11
   ATP + L-glutamate => ADP + gamma-L-glutamyl 5-phosphate  (system)
   Genes: BP0746

3. glutamate-5-semialdehyde dehydrogenase;gamma-glutamyl phosphate reductase, EC 1.2.1.41
   gamma-L-glutamyl 5-phosphate + NADPH + H+ => L-glutamate-5-semialdehyde + NADP+ + phosphate  (system)
   Genes: BP2041

4. pyrroline-5-carboxylate reductase;PCA reductase, EC 1.5.1.2
   (S)-1-pyrroline-5-carboxylate + NADH-P-OR-NOP + 2 H+ => NAD(P)+ + L-proline  (system)
   Genes: BP1280

Genes: BP0539, BP3539, BP2041, BP1280, BP0746

Subsystem: L-proline biosynthesis III